Organism: Homo sapiens
Category: Metabolite Pathway / Metabolic

Summary
A triglyceride (TG, triacylglycerol, TAG, or triacylglyceride) is an ester derived from glycerol and three fatty acids. Triglycerides are the main constituents of body fat in humans and other animals, as well as vegetable fat. They are also present in the blood to enable the bidirectional transference of adipose fat and blood glucose from the liver, and are a major component of human skin oils. (Wikipedia) De novo biosynthesis of triglycerides is also known as the phosphatidic acid pathway, and it is mainly associated with the liver and adipose tissue. All membrane-localized enzymes are coloured dark green in the image. First, dihydroxyacetone phosphate (or glycerone phosphate) from glycolysis is used by the cytosolic enzyme glycerol-3-phosphate dehydrogenase [NAD(+)] to synthesize sn-glycerol 3-phosphate. Second, the mitochondrial outer membrane enzyme glycerol-3-phosphate acyltransferase esterifies an acyl-group to the sn-1 position of sn-glycerol 3-phosphate to form 1-acyl-sn-glycerol 3-phosphate (lysophosphatidic acid or LPA). The next three steps are localized to the endoplasmic reticulum membrane. The enzyme 1-acyl-sn-glycerol-3-phosphate acyltransferase converts LPA into phosphatidic acid (1,2-diacyl-sn-glycerol 3-phosphate) by esterifying an acyl-group to the sn-2 position of the glycerol backbone. Next, magnesium-dependent phosphatidate phosphatase catalyzes the conversion of phosphatidic acid into diacylglycerol. Last, the enzyme diacylglycerol O-acyltransferase synthesizes triacylglycerol from diacylglycerol and a fatty acyl-CoA.

Proteins
Glycerol-3-phosphate acyltransferase 1, mitochondrial (GPAM, Q9HCL2); Glycerol-3-phosphate dehydrogenase [NAD(+)], cytoplasmic (GPD1, P21695); 1-acyl-sn-glycerol-3-phosphate acyltransferase alpha (AGPAT1, Q99943); Diacylglycerol O-acyltransferase 1 (DGAT1, O75907); Phosphatidate phosphatase LPIN1 (LPIN1, Q14693)

Metabolites
Anteisoheptadecanoyl-CoA; Coenzyme A; DG(i-21:0/a-17:0/0:0); Dihydroxyacetone phosphate; Eicosanoyl-CoA; Glycerol 3-phosphate; Hydrogen Ion; Isoheneicosanoyl-CoA; LPA(i-21:0/0:0); NAD; NADH; PA(i-21:0/a-17:0); Phosphate; TG(i-21:0/a-17:0/20:0); Water

Steps
1. NADH + Dihydroxyacetone phosphate + Hydrogen Ion => NAD + Glycerol 3-phosphate; catalysed by Glycerol-3-phosphate dehydrogenase [NAD(+)], cytoplasmic (GPD1)
2. Isoheneicosanoyl-CoA + Glycerol 3-phosphate => Coenzyme A + LPA(i-21:0/0:0); catalysed by Glycerol-3-phosphate acyltransferase 1, mitochondrial (GPAM)
3. Anteisoheptadecanoyl-CoA + LPA(i-21:0/0:0) => Coenzyme A + PA(i-21:0/a-17:0); catalysed by 1-acyl-sn-glycerol-3-phosphate acyltransferase alpha (AGPAT1)
4. Water + PA(i-21:0/a-17:0) => DG(i-21:0/a-17:0/0:0) + Phosphate; catalysed by Phosphatidate phosphatase LPIN1 (LPIN1)
5. Eicosanoyl-CoA + DG(i-21:0/a-17:0/0:0) => Coenzyme A + TG(i-21:0/a-17:0/20:0); catalysed by Diacylglycerol O-acyltransferase 1 (DGAT1)

Linked pathways
Glycolysis via Dihydroxyacetone phosphate

References
PMID 18238778, PMID 21873652, PMID 16214399, PMID 8944226, PMID 24549054, PMID 7772607, PMID 14702039, PMID 17974005

Pathway: De Novo Triacylglycerol Biosynthesis TG(i-21:0/a-17:0/20:0) (SMP0041152, PW042056)